Model Exported from COBRA Toolbox (emilpaulitz/PCM): Nucleotide metabolism
Organism: an organism or community that the file does not name
45 reactions and 13 genes.

- adenylo-succinate → Adenosine 5-monophosphate + Fumarate in the chloroplast. N6-(1,2-dicarboxyethyl)AMP AMP-lyase (fumarate-forming) (EC 4.3.2.2), encoded by ATCol_0_1G40840 or ATCol_0_4G30020.
- Adenosine 5-triphosphate + Adenosine 5-monophosphate ⇌ 2 Adenosine 5-diphosphate in the chloroplast. ATP:AMP phosphotransferase (EC 2.7.4.3), encoded by ATCol_0_5G34570.
- Adenosine 5-triphosphate + H+, proton + IDP ⇌ Adenosine 5-diphosphate + ITP in the chloroplast. ATP:IDP phosphotransferase (EC 2.7.4.6), encoded by ATCol_0_5G60300.
- Adenosine 5-triphosphate + Uridine 5-phosphate ⇌ Adenosine 5-diphosphate + Uridine diphosphate in the chloroplast. ATP:UMP phosphotransferase (EC 2.7.4.14, 2.7.4.22), encoded by At3g18680.
- Adenosine 5-triphosphate + H+, proton + dTDP ⇌ Adenosine 5-diphosphate + dTTP in the chloroplast. ATP:dTDP phosphotransferase (EC 2.7.4.6), encoded by At4g11010 or At4g23900 or At5g63310.
- Adenosine 5-triphosphate + H+, proton + dCDP ⇌ Adenosine 5-diphosphate + dCTP in the chloroplast. ATP:dCDP phosphotransferase (EC 2.7.4.6), encoded by At4g11010 or At4g23900 or At5g63310.
- Adenosine 5-triphosphate + dUDP ⇌ Adenosine 5-diphosphate + dUTP in the chloroplast. ATP:dUDP phosphotransferase (EC 2.7.4.6), encoded by At4g11010 or At4g23900 or At5g63310.
- Adenosine 5-triphosphate + GMP ⇌ Adenosine 5-diphosphate + Guanosine diphosphate + 2 H+, proton in the chloroplast. ATP:GMP phosphotransferase (EC 2.7.4.8), encoded by At3g06200. Imported from aragem model, gpr from Uniprot
- Adenosine 5-triphosphate + Cytidine 5-monophosphate ⇌ Adenosine 5-diphosphate + CDP in the chloroplast. ATP:CMP phosphotransferase (EC 2.7.4.14, 2.7.4.25), no gene assigned. Imported from aragem model, gpr from Uniprot
- Adenosine 5-diphosphate + Thioredoxin → H2O, water + dADP + Thioredoxin disulfide in the chloroplast. 2'-deoxyadenosine 5'-diphosphate:oxidized-thioredoxin 2'-oxidoreductase (EC 1.17.4.1), no gene assigned. Evidence and GPR from Uniprot or BRENDA
- H2O, water + Adenosine 5-triphosphate → Diphosphate, Pyrophosphate + Adenosine 5-monophosphate + H+, proton in the chloroplast. ATP pyrophosphohydrolase (EC 3.1.4.1, 3.6.1.8, 3.6.1.9), no gene assigned.
- Diphosphate, Pyrophosphate + Adenosine 5-monophosphate ⇌ 5-Phosphoribosyl 1-pyrophosphate + Adenine in the chloroplast. AMP:diphosphate phospho-D-ribosyltransferase (EC 2.4.2.7), encoded by At1g27450.
- Diphosphate, Pyrophosphate + Uridine 5-phosphate ⇌ Uracil + 5-Phosphoribosyl 1-pyrophosphate in the chloroplast. UMP:diphosphate phospho-alpha-D-ribosyltransferase (EC 2.4.2.9), encoded by At3g53900.
- H2O, water + Adenosine 5-monophosphate → Orthophosphate + Adenosine in the chloroplast. adenosine 5'-monophosphate phosphohydrolase (EC 3.1.3.5), no gene assigned. Evidence and GPR from Uniprot or BRENDA
- Adenosine 5-triphosphate + Adenosine → Adenosine 5-diphosphate + Adenosine 5-monophosphate + H+, proton in the chloroplast. ATP:adenosine 5'-phosphotransferase (EC 2.7.1.20), no gene assigned. Evidence and GPR from Uniprot or BRENDA
- H2O, water + Adenosine 5-monophosphate + H+, proton → Ammonia + Inosine 5-Monophosphate in the chloroplast. AMP aminohydrolase (EC 3.5.4.17, 3.5.4.6), no gene assigned. Evidence and GPR from Uniprot or BRENDA
- H2O, water + NAD+ + H+, proton + Inosine 5-Monophosphate ⇌ NADH + Xanthosine 5'-phosphate in the chloroplast. IMP:NAD+ oxidoreductase (EC 1.1.1.205), no gene assigned. Evidence and GPR from Uniprot or BRENDA
- H2O, water + Adenosine 5-triphosphate + Glutamine + Xanthosine 5'-phosphate → Diphosphate, Pyrophosphate + Adenosine 5-monophosphate + Glutamate + 2 H+, proton + GMP in the chloroplast. xanthosine-5'-phosphate:L-glutamine amido-ligase (AMP-forming) (EC 6.3.5.2), no gene assigned. Evidence and GPR from Uniprot or BRENDA
- Adenosine 5-triphosphate + H+, proton + dGDP → Adenosine 5-diphosphate + dGTP in the chloroplast. ATP:dGDP phosphotransferase (EC 2.7.4.6), encoded by At4g11010 or At4g23900 or At5g63310.
- Adenosine 5-triphosphate + H+, proton + dTMP → Adenosine 5-diphosphate + dTDP in the chloroplast. ATP:dTMP phosphotransferase (EC 2.7.4.12, 2.7.4.9), no gene assigned. Imported from aragem model, gpr from Uniprot
- Adenosine 5-triphosphate + H+, proton + Deoxyuridine → Adenosine 5-diphosphate + dUMP in the chloroplast. ATP:deoxyuridine 5'-phosphotransferase (EC 2.7.1.145, 2.7.1.21), no gene assigned. Imported from aragem model, gpr from Uniprot
- NADPH + H+, proton + 5,10-Methylenetetrahydrofolate + dUMP → NADP+ + 5,6,7,8-Tetrahydrofolate + dTMP in the chloroplast. 5,10-methylenetetrahydrofolate,NADPH:dUMP C-methyltransferase (EC 2.1.1.148), no gene assigned. Evidence and GPR from Uniprot or BRENDA
- Guanosine diphosphate + 3 H+, proton + Thioredoxin → H2O, water + dGDP + Thioredoxin disulfide in the chloroplast. 2'-deoxyguanosine 5'-diphosphate:oxidized-thioredoxin 2'-oxidoreductase (EC 1.17.4.1), no gene assigned. Evidence and GPR from Uniprot or BRENDA
- H2O, water + Guanosine triphosphate → Orthophosphate + Guanosine diphosphate + H+, proton in the chloroplast. GTP phosphohydrolase (EC 3.6.1.5, 3.6.5.1, 3.6.5.2, 3.6.5.3), no gene assigned. Imported from aragem model, gpr from Uniprot
- 3 H+, proton + CDP + Thioredoxin → H2O, water + dCDP + Thioredoxin disulfide in the chloroplast. 2'-deoxycytidine diphosphate:oxidized-thioredoxin 2'-oxidoreductase (EC 1.17.4.1), no gene assigned. Evidence and GPR from Uniprot or BRENDA
- H2O, water + Cytidine 5-monophosphate → Orthophosphate + Cytidine in the chloroplast. cytidine-5'-monophosphate phosphohydrolase (EC 3.1.3.5, 3.1.3.91), no gene assigned. Evidence and GPR from Uniprot or BRENDA
- Adenosine 5-triphosphate + Cytidine → Adenosine 5-diphosphate + Cytidine 5-monophosphate + H+, proton in the chloroplast. ATP:cytidine 5'-phosphotransferase (EC 2.7.1.213, 2.7.1.48), encoded by At3g27190 or At5g40870. Imported from aragem model, gpr from Uniprot
- H2O, water + H+, proton + dUTP → Diphosphate, Pyrophosphate + dUMP in the chloroplast. dUTP nucleotidohydrolase (EC 3.6.1.23), no gene assigned. Evidence and GPR from Uniprot or BRENDA
- H2O, water + H+, proton + Cytidine → Ammonia + Uridine in the chloroplast. cytidine aminohydrolase (EC 3.5.4.5), no gene assigned. Evidence and GPR from Uniprot or BRENDA
- Adenosine 5-triphosphate + Uridine → Adenosine 5-diphosphate + H+, proton + Uridine 5-phosphate in the chloroplast. ATP:uridine 5'-phosphotransferase (EC 2.7.1.213, 2.7.1.48), encoded by At3g27190 or At5g40870. Imported from aragem model, gpr from Uniprot
- Formate + Uridine triphosphate + H+, proton → H2O, water + CO2, carbon dioxide + dUTP in the chloroplast. UTP:formate 2'-oxidoreductase (EC 1.1.98.6), no gene assigned. Evidence and GPR from Uniprot or BRENDA
- H2O, water + Uridine 5-phosphate → Orthophosphate + Uridine in the chloroplast. uridine 5'-monophosphate phosphohydrolase (EC 3.1.3.5), no gene assigned. Evidence and GPR from Uniprot or BRENDA
- Guanosine triphosphate + Uridine → Guanosine diphosphate + H+, proton + Uridine 5-phosphate in the chloroplast. GTP:uridine 5'-phosphotransferase (EC 2.7.1.48), encoded by At3g27190 or At5g40870. Imported from aragem model, gpr from Uniprot
- Adenosine 5-triphosphate + H+, proton + Guanosine → Adenosine 5-diphosphate + GMP in the chloroplast. ATP:guanosine 5'-phosphotransferase (EC 2.7.1.73), no gene assigned. Evidence and GPR from Uniprot or BRENDA
- H2O, water + GMP → Orthophosphate + 2 H+, proton + Guanosine in the chloroplast. guanosine 5'-monophosphate phosphohydrolase (EC 3.1.3.5), no gene assigned. Evidence and GPR from Uniprot or BRENDA
- H2O, water + H+, proton + Deoxycytidine → Ammonia + Deoxyuridine in the chloroplast. deoxycytidine aminohydrolase (EC 3.5.4.5), no gene assigned. Evidence and GPR from Uniprot or BRENDA
- H2O, water + H+, proton + dCMP → Ammonia + dUMP in the chloroplast. dCMP aminohydrolase (EC 3.5.4.12), no gene assigned. Evidence and GPR from Uniprot or BRENDA
- Adenosine 5-triphosphate + Guanosine diphosphate → Adenosine 5-diphosphate + Guanosine triphosphate in the chloroplast. ATP:GDP phosphotransferase (EC 2.7.4.6), encoded by ATCol_0_5G60300.
- Guanosine triphosphate + Cytidine → Guanosine diphosphate + Cytidine 5-monophosphate + H+, proton in the chloroplast. GTP:cytidine 5'-phosphotransferase (EC 2.7.1.48), encoded by At3g27190 or At5g40870. Imported from aragem model, gpr from Uniprot
- H2O, water + dCTP → Ammonia + 3 H+, proton + dUTP in the chloroplast. dCTP aminohydrolase (EC 3.5.4.13), no gene assigned. Evidence and GPR from Uniprot or BRENDA
- Adenosine 5-triphosphate + Ammonia + Xanthosine 5'-phosphate → Diphosphate, Pyrophosphate + Adenosine 5-monophosphate + 2 H+, proton + GMP in the chloroplast. xanthosine-5'-phosphate:ammonia ligase (AMP-forming) (EC 6.3.5.2), no gene assigned. Evidence and GPR from Uniprot or BRENDA
- Adenosine 5-triphosphate + dADP → Adenosine 5-diphosphate + dATP in the chloroplast. ATP:dADP phosphotransferase (EC 2.7.4.6), encoded by ATCol_0_5G60300.
- Adenosine 5-triphosphate + CDP → Adenosine 5-diphosphate + Cytidine triphosphate in the chloroplast. ATP:CDP phosphotransferase (EC 2.7.4.6), encoded by ATCol_0_5G60300.
- Adenosine 5-triphosphate + Uridine diphosphate → Adenosine 5-diphosphate + Uridine triphosphate in the chloroplast. ATP:UDP phosphotransferase (EC 2.7.4.6), encoded by ATCol_0_5G60300.
- Uridine diphosphate + Thioredoxin → H2O, water + dUDP + Thioredoxin disulfide in the chloroplast. 2'-deoxyuridine 5'-diphosphate:oxidized-thioredoxin 2'-oxidoreductase (EC 1.17.4.1), no gene assigned. Evidence and GPR from Uniprot or BRENDA